ASYNPD (opencobra/COBRA.papers): Glycolysis/gluconeogenesis
Organism: Homo sapiens
29 reactions and 59 genes.

- H2O + NADP+ + Acetaldehyde -> 2 H+ + NADPH + Acetate in the cytosol. Aldehyde Dehydrogenase (Acetaldehyde, NADP) (EC 1.2.1.4), encoded by ALDH9A1 or ALDH3B1 or ALDH3A1 or ALDH1A2 or ALDH1A2 or ALDH3B2 or ALDH1A2 or ALDH3A2 or ALDH1B1. PMID 12616643. See also ALDH1 (1.2.1.3); r0177
- ATP + CoA + Acetate -> Acetyl Coenzyme A + AMP + Diphosphate in the cytosol. Acetyl Coenzyme A Synthetase (EC 6.2.1.1), encoded by AACS or ACSS2 or ACSS2. PMID 10843999, 12623130.
- FAD [mitochondrion] + Glycerol 3-Phosphate [cytosol] -> FADH2 [mitochondrion] + Dihydroxyacetone Phosphate [cytosol]. Glycerol-3-Phosphate Dehydrogenase (FAD), Mitochondrial (EC 1.1.99.5), encoded by GPD2. PMID 11385633, 8549872. replaces old version which contains redundant metabolite (gly3p) NCD split compartmentation NJ
- D-Fructose 1,6-Bisphosphate <-> Dihydroxyacetone Phosphate + Glyceraldehyde 3-Phosphate in the cytosol. Fructose-Bisphosphate Aldolase (EC 4.1.2.13), encoded by ALDOA or ALDOA or ALDOA or ALDOC or ALDOB. PMID 12626877, 6765112. 6765112 - fluorescence of presence in human brain
- Dihydroxyacetone Phosphate <-> Glyceraldehyde 3-Phosphate in the cytosol. Triose-Phosphate Isomerase (EC 5.3.1.1), encoded by TPI1 or TPI1P2. PMID 18456264, 18840520, 2579079, 999837. SMP. 18840520 - expression data; 18456264 - protein purification; 2579079 - genetic, homology; 999837 - biochemical
- Orthophosphate + NAD+ + Glyceraldehyde 3-Phosphate <-> H+ + NADH + 3-Phospho-D-Glyceroyl Phosphate in the cytosol. Glyceraldehyde-3-Phosphate Dehydrogenase (EC 1.2.1.12), encoded by GAPDH or GAPDHS. PMID 10714828. SMP. Same reaction as GAPDH, but localied to spermatids.  NOTE:  I think "glyceroyl" in this and many other reactions should be "glycerol".  There are "glyceroyl" compounds, but I don't think that is what is intended here.
- ATP + 3-Phospho-D-Glycerate <-> ADP + 3-Phospho-D-Glyceroyl Phosphate in the cytosol. Phosphoglycerate Kinase (EC 2.7.2.3), encoded by PGK1 or MIA3 or PGK2. KEGG R01512.
- H2O + 3-Phospho-D-Glyceroyl Phosphate -> H+ + Orthophosphate + 3-Phospho-D-Glycerate in the cytosol. Acylphosphatase (EC 3.6.1.7), encoded by RWDD2A or ACYP2 or ACYP1 or ACYP1. PMID 3039264, 7796909. Reaction from KEGG: an acylphosphate + H2O -> a carboxylate + phosphate
- 2-Phospho-D-Glycerate <-> 3-Phospho-D-Glycerate in the cytosol. Phosphoglycerate Mutase (EC 5.4.2.1), encoded by BPGM or PGAM1 or PGAM2 or PGAM2 or BPGM. PMID 254224, 28245076, 28245077. KEGG R01518.
- NAD+ + CoA + Pyruvate -> NADH + CO2 + Acetyl Coenzyme A in the mitochondrion. Pyruvate Dehydrogenase (EC 1.2.1, 1.2.1.51, 1.2.4.1), encoded by (DLD and PDHX) and (PDHA2 and PDHB) and (DLAT) or (DLD and PDHX) and (PDHA1 and PDHB) and (DLAT). PMID 12372595, 16436377. 12372595 - expression; 16436377 - biochemical, tissue-specific
- GTP + Oxaloacetate -> CO2 + GDP + Phosphoenolpyruvate in the mitochondrion. Phosphoenolpyruvate Carboxykinase (GTP) (EC 4.1.1.32), encoded by PCK2 or PCK1. PMID 8645161.
- NAD+ + (S)-Lactate <-> H+ + NADH + Pyruvate in the peroxisome. (S)-Lactate:NAD+ Oxidoreductase (EC 1.1.1.27), encoded by LDHB or LDHA or LDHC. PMID 12042361, 17045662, 7449128, 9927705.
- Iinosine-5'-Triphosphate + D-Glucose -> H+ + Inosine-5'-Diphosphate + D-Glucose 6-Phosphate in the cytosol. Hexokinase (EC 2.7.1.1), encoded by GCK or HK1 or HK2 or HK3. PMID 16906315, 7061426, 7150652, 8717435.
- D-Glucose 6-Phosphate <-> D-Fructose 6-Phosphate in the cytosol. Glucose-6-Phosphate Isomerase (EC 5.3.1.9), encoded by GPI. PMID 19064002, 2241164, 8530082.
- ATP + D-Fructose 6-Phosphate -> H+ + ADP + D-Fructose 1,6-Bisphosphate in the cytosol. Phosphofructokinase (EC 2.7.1.11), encoded by PFKP or PFKL or (PFKP and PFKL) or (PFKP and PFKM) or PFKM or (PFKP and PFKL) or PFKL or (PFKL and PFKM) or (PFKM and PFKL).
- Beta-D-Glucose-6-Phosphate <-> D-Fructose 6-Phosphate in the cytosol. Beta-D-Glucose 6-Phosphate Ketol-Isomerase (EC 5.3.1.9), encoded by GPI. KEGG R03321.
- D-Glucose 1-Phosphate <-> D-Glucose 6-Phosphate in the cytosol. Phosphoglucomutase (EC 5.4.2.2), encoded by PGM1 or PGM2. PMID 4829444.
- Beta-D-Glucose-6-Phosphate <-> D-Glucose 6-Phosphate in the cytosol. Alpha-D-Glucose 6-Phosphate Ketol-Isomerase (EC 5.3.1.9), encoded by GPI. KEGG R02739.
- 2-Phospho-D-Glycerate <-> H2O + Phosphoenolpyruvate in the cytosol. Enolase (EC 4.2.1.11), encoded by ENO1 or ENO3 or ENO3 or ENO2. PMID 5939, 6626557.
- H+ + Phosphoenolpyruvate + GDP -> Pyruvate + GTP in the cytosol. GTP:Pyruvate O2-Phosphotransferase (EC 2.7.1.40), encoded by PKLR. PMID 1009117, 7154942.
- NAD+ + (S)-Lactate <-> H+ + Pyruvate + NADH in the cytosol. L-Lactate Dehydrogenase (EC 1.1.1.27), encoded by (LDHB and LDHA) or LDHAL6A or LDHC or LDHA or LDHC or UEVLD or LDHB or LDHAL6B. PMID 11377399, 15240094, 2440048. Also see LDL_D
- H+ + Phosphoenolpyruvate + Cytidine-5'-DIphosphate -> Pyruvate + Cytidine-5'-Triphosphate in the cytosol. CTP:Pyruvate O2-Phosphotransferase (EC 2.7.1.40), encoded by PKLR. PMID 1009117, 7154942.
- H+ + Uridine Diphosphate + Phosphoenolpyruvate -> Pyruvate + Uridine-5'-TrIphosphate in the cytosol. UTP:Pyruvate O2-Phosphotransferase (EC 2.7.1.40), encoded by PKLR. PMID 1009117, 7154942.
- H+ + Phosphoenolpyruvate + Deoxyadenosine Diphosphate -> Pyruvate + Deoxyadenosine Triphosphate in the cytosol. DATP:Pyruvate O2-Phosphotransferase (EC 2.7.1.40), encoded by PKLR. PMID 1009117, 7154942.
- Deoxyadenosine Triphosphate + D-Glucose -> H+ + Deoxyadenosine Diphosphate + D-Glucose 6-Phosphate in the cytosol. Hexokinase (EC 2.7.1.1), encoded by GCK or HK1 or HK2 or HK3. PMID 16906315, 7061426, 7150652, 8717435.
- H+ + Phosphoenolpyruvate + Deoxyguanosine-5'-Diphosphate -> Pyruvate + Deoxyguanosine-5'-Triphosphate in the cytosol. DATP:Pyruvate O2-Phosphotransferase (EC 2.7.1.40), encoded by PKLR. PMID 1009117, 7154942.
- H+ + ADP + Phosphoenolpyruvate -> ATP + Pyruvate in the cytosol. Pyruvate Kinase (EC 2.7.1.40), encoded by PKM or PKLR or PKM or PKLR or PKM.
- ATP + D-Glucose -> H+ + ADP + D-Glucose 6-Phosphate in the cytosol. Hexokinase (D-Glucose:ATP) (EC 2.7.1.1, 2.7.1.2), encoded by HK1 or HKDC1 or GCK or HK1 or HK2 or GCK or HK1 or GCK or HK1 or HK3 or HK1.
- H2O + NAD+ + Acetaldehyde -> 2 H+ + NADH + Acetate in the cytosol. Aldehyde Dehydrogenase (Acetaldehyde, NAD) (EC 1.2.1.3), encoded by ALDH3A1 or ALDH7A1 or ALDH1A2 or ALDH3A2 or ALDH3B2 or ALDH1A2 or ALDH3B1 or ALDH1A1 or ALDH1A2 or ALDH9A1 or ALDH1A3 or ALDH1B1. PMID 12616643. Only acetaldehyde considered for now. See also 1.2.1.4. Wide specificity, including oxidation of D-glucuronolactone to D-glucarate. Formerly EC 1.1.1.70; r0176